One subsystem of 1778.15 (emmamglass/ProbioticsAndWomensHealth), a genome-scale metabolic model of Mycobacterium gordonae: 4 reactions and 1 gene.
The model file names no subsystems; reactions are grouped by the subsystem or pathway that their identifiers have in BiGG, VMH, KEGG or MetaCyc, so a group may be only a fragment of its pathway.
The model names genes by KEGG entries, such as hch:HCH_01597. These are probably homologs, not this organism's own genes.

1. 5alpha-cholest-7-en-3beta-ol, NAD(P)H:oxygen 5-oxidoreductase, EC 1.14.21.6
   Episterol + NADP <-> 5-Dehydroepisterol + NADPH + H+  (cytosol)
   Genes: hch:HCH_01597

2. R07491, EC 1.14.21.6, 1.3.3.-
   Episterol <-> 2 H+ + 5-Dehydroepisterol  (cytosol)
   Genes: hch:HCH_01597

3. rxn07317, EC 1.14.21.6
   delta7-Avenasterol <-> 5-Dehydroavenasterol + 2 H+  (cytosol)
   Genes: hch:HCH_01597

4. Delta7-Sterol-C5(6)-Desaturase, EC 1.14.21.6
   Lathosterol + NADPH + O2 + H+ -> Provitamin D3 + 2 H2O + NADP  (cytosol)
   Genes: hch:HCH_01597

Subsystem: Steroid biosynthesis